One subsystem of Gut microbiome atlas model msp_0584, a genome-scale metabolic model of Eggerthella sp. CAG:298 (metagenomic species pangenome msp_0584): 5 reactions.
The model file names no subsystems; reactions are grouped by the subsystem or pathway that their identifiers have in BiGG, VMH, KEGG or MetaCyc, so a group may be only a fragment of its pathway.

reaction | equation | compartment | EC | gene rule | PMID
ATP:pyridoxal 5'-phosphotransferase | ATP + Pyridoxal => ADP + Pyridoxal phosphate | cytosol | 2.7.1.35 | - | -
ATP:pyridoxal 5'-phosphotransferase | ATP + Pyridoxol => ADP + Pyridoxine phosphate | cytosol | 2.7.1.35 | - | -
ATP:pyridoxal 5'-phosphotransferase | ATP + PM => ADP + Pyridoxamine phosphate | cytosol | 2.7.1.35 | - | -
O-Phospho-4-hydroxy-L-threonine:2-oxoglutarate aminotransferase | 2-Oxoglutarate + 4-(Phosphonooxy)-threonine <=> L-Glutamate + 2-Oxo-3-hydroxy-4-phosphobutanoate | cytosol | 2.6.1.52 | - | -
O-Phospho-4-hydroxy-L-threonine phospho-lyase (adding water) | H2O + 4-(Phosphonooxy)-threonine => Phosphate + H+ + 4-Hydroxy-L-threonine | cytosol | 4.2.3.1 | - | -

Subsystem: Vitamin B6 metabolism